AGORA2 Lactobacillus reuteri mlc3: Sulfur metabolism
Organism: Lactobacillus reuteri mlc3
5 reactions and 12 genes.
Reactions are grouped by the subsystem they have in other AGORA2 strains.

- S-Alkyl-L-cysteine S-oxide ⇌ 2-aminoacrylic acid + Alkyl sulfenate in the cytoplasm. S-Alkyl-L-cysteine S-oxide alkyl-sulfenate-lyase, encoded by WP_003667321.1.
- 2 Aryl thiol + Hydroperoxide ⇌ H2O + alcohol + Oxidized thiol-containing reductant (R-S-S-R) in the cytoplasm. thiol-containing-reductant:hydroperoxide oxidoreductase, encoded by WP_019252088.1 or WP_003675595.1.
- Acetoacetate + Coenzyme M + NADP+ ⇌ CO2 + NADPH + 2-(2-Oxopropylthio)ethanesulfonate in the cytoplasm. 2-mercaptoethanesulfonate,acetoacetate:NADP+ oxidoreductase, encoded by WP_019252153.1.
- H+ + NADPH + Oxidized thioredoxin ⇌ NADP+ + Reduced thioredoxin in the cytoplasm. Thioredoxin reductase (EC 1.8.1.9), encoded by ECM_RS0106210 or WP_019252175.1 or ECM_RS0102465.
- 2 Reduced glutathione + thiosulfate(2-) ⇌ Oxidized glutathione + Hydrogen sulfide + Sulfite in the cytoplasm. Thiosulfate thiol sulfurtransferase, encoded by ECM_RS0108035 or WP_029507931.1 or WP_019251733.1 or WP_019252643.1 or ECM_RS0109585.

Genes: WP_003667321.1, WP_019252088.1, WP_003675595.1, WP_019252153.1, ECM_RS0106210, WP_019252175.1, ECM_RS0102465, ECM_RS0108035, WP_029507931.1, WP_019251733.1, WP_019252643.1, ECM_RS0109585